Glycerophospholipid metabolism in Escherichia coli 2866350 (part 2 of 2)
Subsystem of AGORA2 Escherichia coli 2866350, a genome-scale metabolic model of Escherichia coli 2866350, version 2.01. It holds 204 reactions and 75 genes.

- 1-isotetradecanoyl-sn-glycerol 3-phosphate (12-methyl-tridecanoyl, iso-C14) + fa1coa,Iso-C14:0 CoA Isotetradecanoyl-CoA => Coenzyme A + proton + 1,2-diisotetradecanoyl-sn-glycerol 3-phosphate (12-methyl-tridecanoyl, iso-C14) in the cytosol. isotetradecanoyl-1-acylglycerol-3-phosphate O-acyltransferase (EC 2.3.1.51), encoded by WP_000965712.1 or EC2866350_RS18465.
- CTP + proton + 1,2-diisotetradecanoyl-sn-glycerol 3-phosphate (12-methyl-tridecanoyl, iso-C14) => CDP-1,2-diisotetradecanoylglycerol (12-methyl-tridecanoyl, iso-C14) + Diphosphate in the cytosol. isotetradecanoyl-phosphatidate cytidylyltransferase (EC 2.7.7.41), encoded by EC2866350_RS09285 or WP_000922446.1 or EC2866350_RS02280.
- CDP-1,2-diisotetradecanoylglycerol (12-methyl-tridecanoyl, iso-C14) + Glycerol 3-phosphate => CMP + proton + Phosphatidylglycerophosphate (12-methyltridecanoyl, iso-C14) in the cytosol. isotetradecanoyl-CDPdiacylglycerolsn-glycerol-3-phosphate 3-phosphatidyltransferase (EC 2.7.8.5), encoded by EC2866350_RS12135 or WP_001160187.1 or EC2866350_RS09280.
- Water + Phosphatidylglycerophosphate (12-methyltridecanoyl, iso-C14) => Phosphatidylglycerol (12-methyltridecanoyl, iso-C14) + hydrogenphosphate in the cytosol. isotetradecanoyl-Phosphatidylglycerophosphate phosphohydrolase (EC 3.1.3.27), encoded by (EC2866350_RS03555 or WP_000154044.1) or (WP_001256538.1 or EC2866350_RS08765).
- CDP-1,2-diisotetradecanoylglycerol (12-methyl-tridecanoyl, iso-C14) + L-serine => CMP + proton + Phosphatidylserine (12-methyl-tridecanoyl, iso-C14) in the cytosol. isotetradecanoyl-CDPdiacylglycerol-serine O-phosphatidyltransferase (EC 2.7.8.8), encoded by EC2866350_RS15365.
- proton + Phosphatidylserine (12-methyl-tridecanoyl, iso-C14) => Carbon dioxide + Phosphatidylethanolamine (12-methyl-tridecanoyl, iso-C14) in the cytosol. isotetradecanoyl-phosphatidylserine decarboxylase (EC 4.1.1.65), encoded by EC2866350_RS24245.
- Glycerol 3-phosphate + proton + fa3coa,Iso-C15:0 CoA Isopentadecanoyl-CoA => 1-isopentadecanoyl-sn-glycerol 3-phosphate (13-methyl-tetradecanoyl, iso-C15) + Coenzyme A in the cytosol. isopentadecanoyl-glycerol-3-phosphate O-acyltransferase (EC 2.3.1.15), encoded by (WP_001272796.1 or EC2866350_RS23630) or (EC2866350_RS18665 and EC2866350_RS07405).
- 1-isopentadecanoyl-sn-glycerol 3-phosphate (13-methyl-tetradecanoyl, iso-C15) + fa3coa,Iso-C15:0 CoA Isopentadecanoyl-CoA => Coenzyme A + proton + 1,2-diisopentadecanoyl-sn-glycerol 3-phosphate (13-methyl-tetradecanoyl, iso-C15) in the cytosol. isopentadecanoyl-1-acylglycerol-3-phosphate O-acyltransferase (EC 2.3.1.51), encoded by WP_000965712.1 or EC2866350_RS18465.
- CTP + proton + 1,2-diisopentadecanoyl-sn-glycerol 3-phosphate (13-methyl-tetradecanoyl, iso-C15) => CDP-1,2-diisopentadecanoylglycerol (13-methyl-tetradecanoyl, iso-C15) + Diphosphate in the cytosol. isopentadecanoyl-phosphatidate cytidylyltransferase (EC 2.7.7.41), encoded by WP_000922446.1 or EC2866350_RS09285 or EC2866350_RS02280.
- CDP-1,2-diisopentadecanoylglycerol (13-methyl-tetradecanoyl, iso-C15) + Glycerol 3-phosphate => CMP + proton + Phosphatidylglycerophosphate (13-methyltetradecanoyl, iso-C15) in the cytosol. isopentadecanoyl-CDPdiacylglycerolsn-glycerol-3-phosphate 3-phosphatidyltransferase (EC 2.7.8.5), encoded by EC2866350_RS09280 or EC2866350_RS12135 or WP_001160187.1.
- Water + Phosphatidylglycerophosphate (13-methyltetradecanoyl, iso-C15) => Phosphatidylglycerol (13-methyltetradecanoyl, iso-C15) + hydrogenphosphate in the cytosol. isopentadecanoyl-Phosphatidylglycerophosphate phosphohydrolase (EC 3.1.3.27), encoded by (WP_000154044.1 or EC2866350_RS03555) or (EC2866350_RS08765 or WP_001256538.1).
- CDP-1,2-diisopentadecanoylglycerol (13-methyl-tetradecanoyl, iso-C15) + L-serine => CMP + proton + Phosphatidylserine (13-methyl-tetradecanoyl, iso-C15) in the cytosol. isopentadecanoyl-CDPdiacylglycerol-serine O-phosphatidyltransferase (EC 2.7.8.8), encoded by EC2866350_RS15365.
- proton + Phosphatidylserine (13-methyl-tetradecanoyl, iso-C15) => Carbon dioxide + Phosphatidylethanolamine (13-methyl-tetradecanoyl, iso-C15) in the cytosol. isopentadecanoyl-phosphatidylserine decarboxylase (EC 4.1.1.65), encoded by EC2866350_RS24245.
- Glycerol 3-phosphate + proton + fa6coa,Iso-C16:0 CoA Isohexadecanoyl-CoA => 1-isohexadecanoyl-sn-glycerol 3-phosphate (14-methyl-pentadecanoyl, iso-C16) + Coenzyme A in the cytosol. isohexadecanoyl-glycerol-3-phosphate O-acyltransferase (EC 2.3.1.15), encoded by (WP_001272796.1 or EC2866350_RS23630) or (EC2866350_RS07405 and EC2866350_RS18665).
- 1-isohexadecanoyl-sn-glycerol 3-phosphate (14-methyl-pentadecanoyl, iso-C16) + fa6coa,Iso-C16:0 CoA Isohexadecanoyl-CoA => Coenzyme A + proton + 1,2-diisohexadecanoyl-sn-glycerol 3-phosphate (14-methyl-pentadecanoyl, iso-C16) in the cytosol. isohexadecanoyl-1-acylglycerol-3-phosphate O-acyltransferase (EC 2.3.1.51), encoded by EC2866350_RS18465 or WP_000965712.1.
- CTP + proton + 1,2-diisohexadecanoyl-sn-glycerol 3-phosphate (14-methyl-pentadecanoyl, iso-C16) => CDP-1,2-diisohexadecanoylglycerol (14-methyl-pentadecanoyl, iso-C16) + Diphosphate in the cytosol. isohexadecanoyl-phosphatidate cytidylyltransferase (EC 2.7.7.41), encoded by EC2866350_RS02280 or EC2866350_RS09285 or WP_000922446.1.
- CDP-1,2-diisohexadecanoylglycerol (14-methyl-pentadecanoyl, iso-C16) + Glycerol 3-phosphate => CMP + proton + Phosphatidylglycerophosphate (14-methylpentadecanoyl, iso-C16) in the cytosol. isohexadecanoyl-CDPdiacylglycerolsn-glycerol-3-phosphate 3-phosphatidyltransferase (EC 2.7.8.5), encoded by WP_001160187.1 or EC2866350_RS12135 or EC2866350_RS09280.
- Water + Phosphatidylglycerophosphate (14-methylpentadecanoyl, iso-C16) => Phosphatidylglycerol (14-methylpentadecanoyl, iso-C16) + hydrogenphosphate in the cytosol. isohexadecanoyl-Phosphatidylglycerophosphate phosphohydrolase (EC 3.1.3.27), encoded by (WP_000154044.1 or EC2866350_RS03555) or (WP_001256538.1 or EC2866350_RS08765).
- CDP-1,2-diisohexadecanoylglycerol (14-methyl-pentadecanoyl, iso-C16) + L-serine => CMP + proton + Phosphatidylserine (14-methyl-pentadecanoyl, iso-C16) in the cytosol. isohexadecanoyl-CDPdiacylglycerol-serine O-phosphatidyltransferase (EC 2.7.8.8), encoded by EC2866350_RS15365.
- proton + Phosphatidylserine (14-methyl-pentadecanoyl, iso-C16) => Carbon dioxide + Phosphatidylethanolamine (14-methyl-pentadecanoyl, iso-C16) in the cytosol. isohexadecanoyl-phosphatidylserine decarboxylase (EC 4.1.1.65), encoded by EC2866350_RS24245.
- Glycerol 3-phosphate + fa11coa, Iso-C17:0 CoA Isoheptadecanoyl-CoA => 1-isoheptadecanoyl-sn-glycerol 3-phosphate (15-methyl-hexadecanoyl, iso-C17) + Coenzyme A in the cytosol. isoheptadecanoyl-glycerol-3-phosphate O-acyltransferase (EC 2.3.1.15), encoded by (WP_001272796.1 or EC2866350_RS23630) or (EC2866350_RS18665 and EC2866350_RS07405).
- 1-isoheptadecanoyl-sn-glycerol 3-phosphate (15-methyl-hexadecanoyl, iso-C17) + fa11coa, Iso-C17:0 CoA Isoheptadecanoyl-CoA => Coenzyme A + 1,2-diisoheptadecanoyl-sn-glycerol 3-phosphate (15-methyl-hexadecanoyl, iso-C17) in the cytosol. isoheptadecanoyl-1-acylglycerol-3-phosphate O-acyltransferase (EC 2.3.1.51), encoded by EC2866350_RS18465 or WP_000965712.1.
- CTP + proton + 1,2-diisoheptadecanoyl-sn-glycerol 3-phosphate (15-methyl-hexadecanoyl, iso-C17) => CDP-1,2-diisoheptadecanoylglycerol (15-methyl-hexadecanoyl, iso-C17) + Diphosphate in the cytosol. isoheptadecanoyl-phosphatidate cytidylyltransferase (EC 2.7.7.41), encoded by EC2866350_RS02280 or EC2866350_RS09285 or WP_000922446.1.
- CDP-1,2-diisoheptadecanoylglycerol (15-methyl-hexadecanoyl, iso-C17) + Glycerol 3-phosphate => CMP + proton + Phosphatidylglycerophosphate (15-methyl-hexadecanoyl, iso-C17) in the cytosol. isoheptadecanoyl-CDPdiacylglycerolsn-glycerol-3-phosphate 3-phosphatidyltransferase (EC 2.7.8.5), encoded by WP_001160187.1 or EC2866350_RS12135 or EC2866350_RS09280.
- Water + Phosphatidylglycerophosphate (15-methyl-hexadecanoyl, iso-C17) => Phosphatidylglycerol (15-methyl-hexadecanoyl, iso-C17) + hydrogenphosphate in the cytosol. isoheptadecanoyl-Phosphatidylglycerophosphate phosphohydrolase (EC 3.1.3.27), encoded by (WP_000154044.1 or EC2866350_RS03555) or (WP_001256538.1 or EC2866350_RS08765).
- CDP-1,2-diisoheptadecanoylglycerol (15-methyl-hexadecanoyl, iso-C17) + L-serine => CMP + proton + Phosphatidylserine (15-methyl-hexadecanoyl, iso-C17) in the cytosol. isoheptadecanoyl-CDPdiacylglycerol-serine O-phosphatidyltransferase (EC 2.7.8.8), encoded by EC2866350_RS15365.
- proton + Phosphatidylserine (15-methyl-hexadecanoyl, iso-C17) => Carbon dioxide + Phosphatidylethanolamine (15-methyl-hexadecanoyl, iso-C17) in the cytosol. isoheptadecanoyl-phosphatidylserine decarboxylase (EC 4.1.1.65), encoded by EC2866350_RS24245.
- Glycerol 3-phosphate + Nicotinamide adenine dinucleotide <=> Dihydroxyacetone phosphate + proton + Nicotinamide adenine dinucleotide - reduced in the cytosol. Glycerol-3-Phosphate Dehydrogenase (NAD) (EC 1.1.1.94), encoded by EC2866350_RS21330 or EC2866350_RS21330.
- Dihydroxyacetone phosphate + Water => glycerone + hydrogenphosphate in the cytosol. Alkaline Phosphatase (EC 3.1.3.1), encoded by (WP_000814412.1 or EC2866350_RS03375) or (WP_000114234.1 or WP_000985541.1).
- Acyl coenzyme A + Dihydroxyacetone phosphate <=> 1-acylglycerone 3-phosphate(2-) + Coenzyme A + proton in the cytosol. Acyl-CoA:glycerone-phosphate O-acyltransferase, encoded by EC2866350_RS23450 or WP_001122789.1.
- Glycerol 3-phosphate + Nicotinamide adenine dinucleotide phosphate => Dihydroxyacetone phosphate + proton + Nicotinamide adenine dinucleotide phosphate - reduced in the cytosol. glycerol-3-phosphate dehydrogenase (NADP) (EC 1.1.1.94), encoded by EC2866350_RS21330 or EC2866350_RS21330.
- Glycerol 3-phosphate + Ubiquinone-8 => Dihydroxyacetone phosphate + Ubiquinol-8 in the cytosol. glycerol-3-phosphate dehydrogenase (ubiquinone-8) (EC 1.1.99.5), encoded by WP_000448140.1.
- Glycerol 3-phosphate + Menaquinone 8 => Dihydroxyacetone phosphate + Menaquinol 8 in the cytosol. glycerol-3-phosphate dehydrogenase (menaquinone-8) (EC 1.1.99.5), encoded by EC2866350_RS20445 or ((EC2866350_RS13845 or WP_000857257.1) and (WP_001209921.1 or EC2866350_RS13850)).
- 2-Demethylmenaquinone 8 + Glycerol 3-phosphate => 2-Demethylmenaquinol 8 + Dihydroxyacetone phosphate in the cytosol. glycerol-3-phosphate dehydrogenase (demethylmenaquinone-8) (EC 1.1.99.5), encoded by EC2866350_RS20445 or ((WP_000857257.1 or EC2866350_RS13845) and (EC2866350_RS13850 or WP_001209921.1)).
- Flavin adenine dinucleotide oxidized + Glycerol 3-phosphate => Dihydroxyacetone phosphate + Flavin adenine dinucleotide reduced in the cytosol. glycerol 3 phosphate dehydrogenase FAD irreversible, encoded by (EC2866350_RS13850 or WP_001209921.1) or EC2866350_RS20445 or (EC2866350_RS13845 or WP_000857257.1) or WP_000448140.1.
- Glycerol + Nicotinamide adenine dinucleotide phosphate <=> D-Glyceraldehyde + proton + Nicotinamide adenine dinucleotide phosphate - reduced in the cytosol. Glycerol:NADP+ Oxidoreductase (EC 1.1.1.72), encoded by WP_001058807.1.
- CDP-1,2-ditetradecanoylglycerol + L-serine => CMP + proton + phosphatidylserine (ditetradecanoyl, n-C14:0) in the cytosol. Phosphatidylserine syntase (n-C14:0) (EC 2.7.8.8), encoded by EC2866350_RS15365.
- proton + phosphatidylserine (ditetradecanoyl, n-C14:0) => Carbon dioxide + phosphatidylethanolamine (ditetradecanoyl, n-C14:0) in the cytosol. Phosphatidylserine decarboxylase (n-C14:0) (EC 4.1.1.65), encoded by EC2866350_RS24245.
- N-Acyl-L-amino acid + Water <=> R total + proton + L-2-Amino acid in the cytosol. N-Acyl-L-amino-acid amidohydrolase, encoded by WP_001277801.1.
- ATP + Coenzyme A + Pimelate => AMP + Pimeloyl-CoA + Diphosphate in the cytosol. 6-carboxyhexanoate-CoA ligase (EC 6.2.1.14), no gene assigned.
- 1,2-Diacyl-sn-glycerol (didodecanoyl, n-C12:0) + ATP => ADP + proton + 1,2-didodecanoyl-sn-glycerol 3-phosphate in the cytosol. diacylglycerol kinase (n-C12:0) (EC 2.7.1.107), encoded by EC2866350_RS23635 or WP_000002907.1.
- 1,2-Diacyl-sn-glycerol (ditetradecanoyl, n-C14:0) + ATP => ADP + proton + 1,2-ditetradecanoyl-sn-glycerol 3-phosphate in the cytosol. diacylglycerol kinase (n-C14:0) (EC 2.7.1.107), encoded by EC2866350_RS23635 or WP_000002907.1.
- 1,2-Diacyl-sn-glycerol (ditetradec-7-enoyl, n-C14:1) + ATP => ADP + proton + 1,2-ditetradec-7-enoyl-sn-glycerol 3-phosphate in the cytosol. diacylglycerol kinase (n-C14:1) (EC 2.7.1.107), encoded by EC2866350_RS23635 or WP_000002907.1.
- 1,2-Diacyl-sn-glycerol (dihexadecanoyl, n-C16:0) + ATP => ADP + proton + 1,2-dihexadecanoyl-sn-glycerol 3-phosphate in the cytosol. diacylglycerol kinase (n-C16:0) (EC 2.7.1.107), encoded by EC2866350_RS23635 or WP_000002907.1.
- 1,2-Diacyl-sn-glycerol (dihexadec-9-enoyl, n-C16:1) + ATP => ADP + proton + 1,2-dihexadec-9-enoyl-sn-glycerol 3-phosphate in the cytosol. diacylglycerol kinase (n-C16:1) (EC 2.7.1.107), encoded by EC2866350_RS23635 or WP_000002907.1.
- 1,2-Diacyl-sn-glycerol (dioctadecanoyl, n-C18:0) + ATP => ADP + proton + 1,2-dioctadecanoyl-sn-glycerol 3-phosphate in the cytosol. diacylglycerol kinase (n-C18:0) (EC 2.7.1.107), encoded by EC2866350_RS23635 or WP_000002907.1.
- 1,2-Diacyl-sn-glycerol (dioctadec-11-enoyl, n-C18:1) + ATP => ADP + proton + 1,2-dioctadec-11-enoyl-sn-glycerol 3-phosphate in the cytosol. diacylglycerol kinase (n-C18:1) (EC 2.7.1.107), encoded by WP_000002907.1 or EC2866350_RS23635.
- (2-Aminoethyl)phosphonate + CTP + proton => CMP-2-aminoethylphosphonate + Diphosphate in the cytosol. Ethanolamine-Phosphate Cytidylyltransferase (EC 2.7.7.14), encoded by EC2866350_RS04560.
- sn-Glycero-3-phosphocholine + Water => Choline + Glycerol 3-phosphate + proton in the cytosol. Glycerophosphodiester Phosphodiesterase (Glycerophosphocholine) (EC 3.1.4.2, 3.1.4.46), encoded by (EC2866350_RS20560 or WP_000073590.1 or WP_000779084.1) or EC2866350_RS13835.
- Choline + Nicotinamide adenine dinucleotide phosphate <=> betaine aldehyde + proton + Nicotinamide adenine dinucleotide phosphate - reduced in the cytosol. Choline dehydrogenase (NADP), encoded by EC2866350_RS21195 or WP_001443420.1 or EC2866350_RS24945 or EC2866350_RS03120 or EC2866350_RS08425 or WP_001355796.1 or WP_000737335.1 or EC2866350_RS09665.
- cholesterol + Phosphatidylcholine => lysophosphatidylcholine + cholesterol ester in the cytosol. Phosphatidylcholine:Sterol O-Acyltransferase (EC 2.3.1.43), encoded by EC2866350_RS05675 or WP_000524972.1 or WP_000118840.1.
- 2-Acyl-Sn-Glycero-3-Phosphocholine <=> lysophosphatidylcholine in the cytosol. Lysolecithin 2,3-acylmutase, encoded by WP_000071134.1 or EC2866350_RS19265.
- 1,2-Dianteisoheptadecanoyl-sn-glycerol + ATP => ADP + proton + 1,2-dianteisoheptadecanoyl-sn-glycerol 3-phosphate (14-methyl-hexadecanoyl, anteiso-C17) in the cytosol. anteisoheptadecanoyl-Diacylglycerol kinase (EC 2.7.1.107), encoded by EC2866350_RS23635 or WP_000002907.1.
- 1,2-Dianteisopentadecanoyl-sn-glycerol + ATP => ADP + proton + 1,2-dianteisopentadecanoyl-sn-glycerol 3-phosphate (12-methyl-tetradecanoyl, anteiso-C15) in the cytosol. anteisopentadecanoyl-Diacylglycerol kinase (EC 2.7.1.107), encoded by EC2866350_RS23635 or WP_000002907.1.
- 1,2-Diisoheptadecanoyl-sn-glycerol + ATP => ADP + proton + 1,2-diisoheptadecanoyl-sn-glycerol 3-phosphate (15-methyl-hexadecanoyl, iso-C17) in the cytosol. isoheptadecanoyl-Diacylglycerol kinase (EC 2.7.1.107), encoded by WP_000002907.1 or EC2866350_RS23635.
- 1,2-Diisohexadecanoyl-sn-glycerol + ATP => ADP + proton + 1,2-diisohexadecanoyl-sn-glycerol 3-phosphate (14-methyl-pentadecanoyl, iso-C16) in the cytosol. isohexadecanoyl-Diacylglycerol kinase (EC 2.7.1.107), encoded by WP_000002907.1 or EC2866350_RS23635.
- 1,2-Diisopentadecanoyl-sn-glycerol + ATP => ADP + proton + 1,2-diisopentadecanoyl-sn-glycerol 3-phosphate (13-methyl-tetradecanoyl, iso-C15) in the cytosol. isopentadecanoyl-Diacylglycerol kinase (EC 2.7.1.107), encoded by EC2866350_RS23635 or WP_000002907.1.
- 1,2-Diisotetradecanoyl-sn-glycerol + ATP => ADP + proton + 1,2-diisotetradecanoyl-sn-glycerol 3-phosphate (12-methyl-tridecanoyl, iso-C14) in the cytosol. isotetradecanoyl-Diacylglycerol kinase (EC 2.7.1.107), encoded by EC2866350_RS23635 or WP_000002907.1.
- 1-Acyl-sn-glycero-3-phosphoethanolamine (n-C12:0) + Water => laurate + sn-Glycero-3-phosphoethanolamine + proton in the cytosol. Lysophospholipase L1 (2-acylglycerophosphoethanolamine, n-C12:0) (EC 3.1.1.5), encoded by WP_000487673.1 or EC2866350_RS22480.
- sn-Glycero-3-phosphoethanolamine + Water => Ethanolamine + Glycerol 3-phosphate + proton in the cytosol. Glycerophosphodiester phosphodiesterase (Glycerophosphoethanolamine) (EC 3.1.4.46), encoded by (WP_000779084.1 or EC2866350_RS20560 or WP_000073590.1) or EC2866350_RS13835.
- 1-Acyl-sn-glycero-3-phosphoethanolamine (n-C14:0) + Water => sn-Glycero-3-phosphoethanolamine + proton + tetradecanoate (n-C14:0) in the cytosol. Lysophospholipase L1 (2-acylglycerophosphoethanolamine, n-C14:0) (EC 3.1.1.5), encoded by EC2866350_RS22480 or WP_000487673.1.
- 1-Acyl-sn-glycero-3-phosphoethanolamine (n-C14:1) + Water => sn-Glycero-3-phosphoethanolamine + proton + tetradecenoate (n-C14:1) in the cytosol. Lysophospholipase L1 (2-acylglycerophosphoethanolamine, n-C14:1) (EC 3.1.1.5), encoded by WP_000487673.1 or EC2866350_RS22480.
- 1-Acyl-sn-glycero-3-phosphoethanolamine (n-C16:0) + Water => sn-Glycero-3-phosphoethanolamine + proton + Hexadecanoate (n-C16:0) in the cytosol. Lysophospholipase L1 (2-acylglycerophosphoethanolamine, n-C16:0) (EC 3.1.1.5), encoded by WP_000487673.1 or EC2866350_RS22480.
- 1-Acyl-sn-glycero-3-phosphoethanolamine (n-C16:1) + Water => sn-Glycero-3-phosphoethanolamine + proton + Hexadecenoate (n-C16:1) in the cytosol. Lysophospholipase L1 (2-acylglycerophosphoethanolamine, n-C16:1) (EC 3.1.1.5), encoded by WP_000487673.1 or EC2866350_RS22480.
- 1-Acyl-sn-glycero-3-phosphoethanolamine (n-C18:0) + Water => sn-Glycero-3-phosphoethanolamine + proton + octadecanoate (n-C18:0) in the cytosol. Lysophospholipase L1 (2-acylglycerophosphoethanolamine, n-C18:0) (EC 3.1.1.5), encoded by WP_000487673.1 or EC2866350_RS22480.
- 1-Acyl-sn-glycero-3-phosphoethanolamine (n-C18:1) + Water => sn-Glycero-3-phosphoethanolamine + proton + octadecenoate (n-C18:1) in the cytosol. Lysophospholipase L1 (2-acylglycerophosphoethanolamine, n-C18:1) (EC 3.1.1.5), encoded by WP_000487673.1 or EC2866350_RS22480.
- 1-Acyl-sn-glycero-3-phosphoglycerol (n-C12:0) + Water => laurate + Glycerophosphoglycerol + proton in the cytosol. Lysophospholipase L1 (2-acylglycerophosphoglycerol, n-C12:0) (EC 3.1.1.5), encoded by EC2866350_RS22480 or WP_000487673.1.
- Glycerophosphoglycerol + Water => Glycerol 3-phosphate + Glycerol + proton in the cytosol. Glycerophosphodiester phosphodiesterase (Glycerophosphoglycerol) (EC 3.1.4.46), encoded by (WP_000779084.1 or WP_000073590.1 or EC2866350_RS20560) or EC2866350_RS13835.
- 1-Acyl-sn-glycero-3-phosphoglycerol (n-C14:0) + Water => Glycerophosphoglycerol + proton + tetradecanoate (n-C14:0) in the cytosol. Lysophospholipase L1 (2-acylglycerophosphoglycerol, n-C14:0) (EC 3.1.1.5), encoded by WP_000487673.1 or EC2866350_RS22480.
- 1-Acyl-sn-glycero-3-phosphoglycerol (n-C14:1) + Water => Glycerophosphoglycerol + proton + tetradecenoate (n-C14:1) in the cytosol. Lysophospholipase L1 (2-acylglycerophosphoglycerol, n-C14:1) (EC 3.1.1.5), encoded by WP_000487673.1 or EC2866350_RS22480.
- 1-Acyl-sn-glycero-3-phosphoglycerol (n-C16:0) + Water => Glycerophosphoglycerol + proton + Hexadecanoate (n-C16:0) in the cytosol. Lysophospholipase L1 (2-acylglycerophosphoglycerol, n-C16:0) (EC 3.1.1.5), encoded by EC2866350_RS22480 or WP_000487673.1.
- 1-Acyl-sn-glycero-3-phosphoglycerol (n-C16:1) + Water => Glycerophosphoglycerol + proton + Hexadecenoate (n-C16:1) in the cytosol. Lysophospholipase L1 (2-acylglycerophosphoglycerol, n-C16:1) (EC 3.1.1.5), encoded by WP_000487673.1 or EC2866350_RS22480.
- 1-Acyl-sn-glycero-3-phosphoglycerol (n-C18:0) + Water => Glycerophosphoglycerol + proton + octadecanoate (n-C18:0) in the cytosol. Lysophospholipase L1 (2-acylglycerophosphoglycerol, n-C18:0) (EC 3.1.1.5), encoded by WP_000487673.1 or EC2866350_RS22480.
- 1-Acyl-sn-glycero-3-phosphoglycerol (n-C18:1) + Water => Glycerophosphoglycerol + proton + octadecenoate (n-C18:1) in the cytosol. Lysophospholipase L1 (2-acylglycerophosphoglycerol, n-C18:1) (EC 3.1.1.5), encoded by WP_000487673.1 or EC2866350_RS22480.
- 2-dodecanoyl-sn-glycerol 3-phosphate + Water => laurate + Glycerol 3-phosphate + 2 proton in the cytosol. Lysophospholipase L2 (2-acylglycerophosphotidate, n-C12:0) (EC 3.1.1.5), encoded by EC2866350_RS22480 or WP_000487673.1.
- 2-tetradecanoyl-sn-glycerol 3-phosphate + Water => Glycerol 3-phosphate + 2 proton + tetradecanoate (n-C14:0) in the cytosol. Lysophospholipase L2 (2-acylglycerophosphotidate, n-C14:0) (EC 3.1.1.5), encoded by WP_000487673.1 or EC2866350_RS22480.
- 2-tetradec-7-enoyl-sn-glycerol 3-phosphate + Water => Glycerol 3-phosphate + 2 proton + tetradecenoate (n-C14:1) in the cytosol. Lysophospholipase L2 (2-acylglycerophosphotidate, n-C14:1) (EC 3.1.1.5), encoded by WP_000487673.1 or EC2866350_RS22480.
- 2-hexadecanoyl-sn-glycerol 3-phosphate + Water => Glycerol 3-phosphate + 2 proton + Hexadecanoate (n-C16:0) in the cytosol. Lysophospholipase L2 (2-acylglycerophosphotidate, n-C16:0) (EC 3.1.1.5), encoded by WP_000487673.1 or EC2866350_RS22480.
- 2-hexadec-9-enoyl-sn-glycerol 3-phosphate + Water => Glycerol 3-phosphate + 2 proton + Hexadecenoate (n-C16:1) in the cytosol. Lysophospholipase L2 (2-acylglycerophosphotidate, n-C16:1) (EC 3.1.1.5), encoded by EC2866350_RS22480 or WP_000487673.1.
- 2-octadecanoyl-sn-glycerol 3-phosphate + Water => Glycerol 3-phosphate + 2 proton + octadecanoate (n-C18:0) in the cytosol. Lysophospholipase L2 (2-acylglycerophosphotidate, n-C18:0) (EC 3.1.1.5), encoded by EC2866350_RS22480 or WP_000487673.1.
- 2-octadec-11-enoyl-sn-glycerol 3-phosphate + Water => Glycerol 3-phosphate + 2 proton + octadecenoate (n-C18:1) in the cytosol. Lysophospholipase L2 (2-acylglycerophosphotidate, n-C18:1) (EC 3.1.1.5), encoded by WP_000487673.1 or EC2866350_RS22480.
- 2-Acyl-sn-glycero-3-phosphoethanolamine (n-C12:0) + Water => laurate + sn-Glycero-3-phosphoethanolamine + proton in the cytosol. Lysophospholipase L2 (2-acylglycerophosphoethanolamine, n-C12:0) (EC 3.1.1.5), encoded by WP_000487673.1 or EC2866350_RS22480.
- 2-Acyl-sn-glycero-3-phosphoethanolamine (n-C14:0) + Water => sn-Glycero-3-phosphoethanolamine + proton + tetradecanoate (n-C14:0) in the cytosol. Lysophospholipase L2 (2-acylglycerophosphoethanolamine, n-C14:0) (EC 3.1.1.5), encoded by EC2866350_RS22480 or WP_000487673.1.
- 2-Acyl-sn-glycero-3-phosphoethanolamine (n-C14:1) + Water => sn-Glycero-3-phosphoethanolamine + proton + tetradecenoate (n-C14:1) in the cytosol. Lysophospholipase L2 (2-acylglycerophosphoethanolamine, n-C14:1) (EC 3.1.1.5), encoded by WP_000487673.1 or EC2866350_RS22480.
- 2-Acyl-sn-glycero-3-phosphoethanolamine (n-C16:0) + Water => sn-Glycero-3-phosphoethanolamine + proton + Hexadecanoate (n-C16:0) in the cytosol. Lysophospholipase L2 (2-acylglycerophosphoethanolamine, n-C16:0) (EC 3.1.1.5), encoded by WP_000487673.1 or EC2866350_RS22480.
- 2-Acyl-sn-glycero-3-phosphoethanolamine (n-C16:1) + Water => sn-Glycero-3-phosphoethanolamine + proton + Hexadecenoate (n-C16:1) in the cytosol. Lysophospholipase L2 (2-acylglycerophosphoethanolamine, n-C16:1) (EC 3.1.1.5), encoded by WP_000487673.1 or EC2866350_RS22480.
- 2-Acyl-sn-glycero-3-phosphoethanolamine (n-C18:0) + Water => sn-Glycero-3-phosphoethanolamine + proton + octadecanoate (n-C18:0) in the cytosol. Lysophospholipase L2 (2-acylglycerophosphoethanolamine, n-C18:0) (EC 3.1.1.5), encoded by WP_000487673.1 or EC2866350_RS22480.
- 2-Acyl-sn-glycero-3-phosphoethanolamine (n-C18:1) + Water => sn-Glycero-3-phosphoethanolamine + proton + octadecenoate (n-C18:1) in the cytosol. Lysophospholipase L2 (2-acylglycerophosphoethanolamine, n-C18:1) (EC 3.1.1.5), encoded by EC2866350_RS22480 or WP_000487673.1.
- 2-Acyl-sn-glycero-3-phosphoglycerol (n-C12:0) + Water => laurate + Glycerophosphoglycerol + proton in the cytosol. Lysophospholipase L2 (2-acylglycerophosphoglycerol, n-C12:0) (EC 3.1.1.5), encoded by EC2866350_RS22480 or WP_000487673.1.
- 2-Acyl-sn-glycero-3-phosphoglycerol (n-C14:0) + Water => Glycerophosphoglycerol + proton + tetradecanoate (n-C14:0) in the cytosol. Lysophospholipase L2 (2-acylglycerophosphoglycerol, n-C14:0) (EC 3.1.1.5), encoded by WP_000487673.1 or EC2866350_RS22480.
- 2-Acyl-sn-glycero-3-phosphoglycerol (n-C14:1) + Water => Glycerophosphoglycerol + proton + tetradecenoate (n-C14:1) in the cytosol. Lysophospholipase L2 (2-acylglycerophosphoglycerol, n-C14:1) (EC 3.1.1.5), encoded by WP_000487673.1 or EC2866350_RS22480.
- 2-Acyl-sn-glycero-3-phosphoglycerol (n-C16:0) + Water => Glycerophosphoglycerol + proton + Hexadecanoate (n-C16:0) in the cytosol. Lysophospholipase L2 (2-acylglycerophosphoglycerol, n-C16:0) (EC 3.1.1.5), encoded by WP_000487673.1 or EC2866350_RS22480.
- 2-Acyl-sn-glycero-3-phosphoglycerol (n-C16:1) + Water => Glycerophosphoglycerol + proton + Hexadecenoate (n-C16:1) in the cytosol. Lysophospholipase L2 (2-acylglycerophosphoglycerol, n-C16:1) (EC 3.1.1.5), encoded by EC2866350_RS22480 or WP_000487673.1.
- 2-Acyl-sn-glycero-3-phosphoglycerol (n-C18:0) + Water => Glycerophosphoglycerol + proton + octadecanoate (n-C18:0) in the cytosol. Lysophospholipase L2 (2-acylglycerophosphoglycerol, n-C18:0) (EC 3.1.1.5), encoded by WP_000487673.1 or EC2866350_RS22480.
- 2-Acyl-sn-glycero-3-phosphoglycerol (n-C18:1) + Water => Glycerophosphoglycerol + proton + octadecenoate (n-C18:1) in the cytosol. Lysophospholipase L2 (2-acylglycerophosphoglycerol, n-C18:1) (EC 3.1.1.5), encoded by EC2866350_RS22480 or WP_000487673.1.
- Water + Serine phosphoethanolamine <=> O-phosphonatoethanaminium(1-) + proton + L-serine in the cytosol. Serine-phosphoethanolamine ethanolaminephosphohydrolase, encoded by EC2866350_RS18525 or EC2866350_RS10125.
- CTP + O-phosphonatoethanaminium(1-) + proton => CDP-ethanolamine(1-) + Diphosphate in the cytosol. Phosphoethanolamine Cytidyltransferase (EC 2.7.7.14), encoded by EC2866350_RS04560.
- 1-alkyl 2-acylglycerol + CDP-ethanolamine(1-) + proton => 1-alkyl 2-acylglycerol 3-phosphoethanolamine + CMP + Water in the cytosol. Alkyl Acylglycerol Phosphoethanolamine Transferase, encoded by EC2866350_RS01845 or WP_000964131.1.
- S-Adenosyl-L-methionine + O-phosphonatoethanaminium(1-) <=> N-methylethanolaminium phosphate(1-) + S-Adenosyl-L-homocysteine + proton in the cytosol. S-Adenosyl-L-Methionine:Ethanolamine-Phosphate N-Methyltransferase (EC 2.1.1.103), encoded by WP_001404152.1.
- N-methylethanolaminium phosphate(1-) + CTP + proton <=> CDP-N-methylethanolamine + Diphosphate in the cytosol. CTP:N-methylethanolamine-phosphate cytidylyltransferase, encoded by WP_000246138.1 or EC2866350_RS16485.